Vitamin A metabolism in Helicobacter pylori GAM83T
Subsystem of AGORA2 Helicobacter pylori GAM83T, a genome-scale metabolic model of Helicobacter pylori GAM83T, version 2.01. It holds 4 reactions and 6 genes.
Reactions are grouped by the subsystem they have in other AGORA2 strains.

reaction | equation | compartment | EC | gene rule | PMID
RDH1: Retinol Dehydrogenase (All-Trans) | NAD+ + All-trans-Retinol <=> H+ + NADH + All-trans-Retinal | cytoplasm | 1.1.1.1, 1.1.1.105 | WP_025451526.1 or HMPREF1428_RS04415 or HMPREF1428_RS04860 | -
RETI1: Retinol Isomerase (11-Cis) | All-trans-Retinol <=> 11-cis-retinol | cytoplasm | 5.2.1.7 | WP_001965136.1 | -
HMR_6671: Long-Chain-Alcohol O-Fatty-Acyltransferase | Palmitoyl-CoA (n-C16:0CoA) + 11-cis-retinol <=> 11-Cis-Retinyl-Palmitate + CoA | cytoplasm | 2.3.1.75, 2.3.1.76, 2.3.1.135 | HMPREF1428_RS06855 or WP_001965980.1 | -
RTNLAT: Acyl-CoA:retinol O-acyltransferase | Acyl coenzyme A + All-trans-Retinol <=> Retinyl Ester + CoA + H+ | cytoplasm | - | HMPREF1428_RS06855 or WP_001965980.1 | -

Genes: HMPREF1428_RS06855, WP_001965980.1, WP_025451526.1, HMPREF1428_RS04415, HMPREF1428_RS04860, WP_001965136.1